Cholesterol metabolism in Homo sapiens
Subsystem of blankName (QuantitativeBiology/ai-hackathon-humangem), a genome-scale metabolic model of Homo sapiens. It holds 60 reactions and 31 genes.

reaction | equation | compartment | EC | gene rule | PMID
acetyl-CoA:acetoacetyl-CoA C-acetyltransferase (thioester-hydrolysing, carboxymethyl-forming) | acetoacetyl-CoA + acetyl-CoA + H2O → CoA + H+ + HMG-CoA | cytosol | 2.3.3.10 | HMGCS1 | 7913309, 11087424, 11108725, 1358203, 7893153
ATP:(R)-5-diphosphomevalonate carboxy-lyase (adding ATP | (R)-5-diphosphomevalonate + ATP → ADP + CO2 + isopentenyl-pPP + Pi | cytosol | 4.1.1.33 | MVD | 8626466, 11108725, 12121718, 12520181, 12736493, 12913254, 14972328, 15467276, 17180682, 8626466, 9375384
Dimethylallyl-diphosphate:isopentenyl-diphosphate dimethylallyltranstransferase | dimethylallyl-PP + isopentenyl-pPP → geranyl-PP + PPi | cytosol | 2.5.1.1, 2.5.1.10, 2.5.1.29 | GGPS1 or FDPS | 10026212, 9741684, 16684881, 11108725, 12121718, 17180682, 7295734, 8119922, 8188698
Geranyl-diphosphate:isopentenyl-diphosphate geranyltrans-transferase | geranyl-PP + isopentenyl-pPP → farnesyl-PP + PPi | cytosol | 2.5.1.1, 2.5.1.10, 2.5.1.29 | GGPS1 or FDPS | 10026212, 9741684, 16684881, 11108725, 12121718, 17180682, 7295734, 8119922, 8188698
Farnesyltranstransferase | farnesyl-PP + isopentenyl-pPP → PPi + 2-Trans,6-Trans,10-Trans-Geranylgeranyl Diphosphate | cytosol | 2.5.1.29 | GGPS1 | 17477828, 17477829
MAR01531 | H+ + NADH + O2 + provitamin D3 → 27alpha-hydroxy-7-dehydrocholesterol + H2O + NAD+ | cytosol | 1.14.13.15 | CYP27A1 | 11254748, 12581873
MAR01570 | H+ + NADPH + zymosterol → cholestenol + NADP+ | cytosol | 1.3.1.72 | DHCR24 | 12162789, 9291139, 9638657
(S)-3-hydroxy-3-methylglutaryl-CoA acetoacetate-lyase (acetyl-CoA-forming) | HMG-CoA → acetoacetate + acetyl-CoA | mitochondria | 4.1.3.4 | HMGCL or HMGCLL1 | 8440722, 164460, 8440722
Acetoacetate:CoA ligase (AMP-forming) | acetoacetate + ATP + CoA → acetoacetyl-CoA + AMP + PPi | mitochondria | 6.2.1.16 | AACS | 4073493
acetyl-CoA:acetyl-CoA C-acetyltransferase | acetoacetyl-CoA + CoA ⇌ 2 acetyl-CoA | peroxisome | 2.3.1.9 | ACAT2 | 10064897, 10806397, 1121274, 11330060, 15733928, 1679347, 16927236, 17236799, 1735445, 1979337, 3194209, 6131897, 6378901, 7911016, 8241273
(R)-Mevalonate:NADP+ oxidoreductase (CoA acylating) | 2 H+ + HMG-CoA + 2 NADPH → (R)-mevalonate + CoA + 2 NADP+ | peroxisome | 1.1.1.34 | HMGCR | 10698924, 11108725, 12454262, 3745272, 3883347
Mevalonate Kinase (ATP) | (R)-mevalonate + ATP → ADP + H+ + (R)-5-phosphomevalonate | peroxisome | 2.7.1.36 | MVK | 11111079
Phosphomevalonate Kinase | ATP + (R)-5-phosphomevalonate → ADP + (R)-5-diphosphomevalonate | peroxisome | 2.7.4.2 | PMVK | 11111079
Diphosphomevalonate Decarboxylase | ATP + (R)-5-diphosphomevalonate → ADP + CO2 + isopentenyl-pPP + Pi | peroxisome | 4.1.1.33 | MVD | 8188698
Dimethylallyltranstransferase | isopentenyl-pPP + dimethylallyl-PP → PPi + geranyl-PP | peroxisome | 2.5.1.1 | FDPS | 8188698
Geranyltranstransferase | isopentenyl-pPP + geranyl-PP → PPi + farnesyl-PP | peroxisome | 2.5.1.10 | FDPS | 8188698
Isopentenyl-Diphosphate D-Isomerase | isopentenyl-pPP ⇌ dimethylallyl-PP | peroxisome | 5.3.3.2 | IDI1 or IDI2 | 11111079
Hydroxymethylglutaryl Coenzyme A Reductase (Ir) | 2 H+ + 2 NADPH + HMG-CoA → CoA + 2 NADP+ + (R)-mevalonate | endoplasmic reticulum | 1.1.1.88 | HMGCR | 2991281
Hydroxymethylglutaryl Coenzyme A Lyase | HMG-CoA → acetyl-CoA + acetoacetate | peroxisome | 4.1.3.4 | HMGCL | 11111079
Cytochrome P450 Lanosterol 14-Alpha-Demethylase (NADP) | 2 H+ + lanosterol + 3 NADPH + 3 O2 → 4,4-dimethyl-5alpha-cholesta-8,14,24-trien-3beta-ol + formate + 4 H2O + 3 NADP+ | cytosol | 1.14.14.1 | CYP4F8 | 10405341
Lathosterol Oxidase | H+ + NADPH + O2 + lathosterol → 2 H2O + NADP+ + provitamin D3 | endoplasmic reticulum | 1.3.3.2 | SC5D or CYP7A1 | 10344195
7-Dehydrocholesterol Reductase | H+ + NADPH + provitamin D3 → cholesterol + NADP+ | endoplasmic reticulum | 1.3.1.21 | DHCR7 | 15670717
Cholesterol Monooxygenase | cholesterol + H+ + NADPH + O2 ⇌ H2O + NADP+ + 20-hydroxycholesterol | mitochondria | - | - | 1525048
Squalene Synthase | H+ + NADPH + 2 farnesyl-PP → NADP+ + 2 PPi + squalene | endoplasmic reticulum | 2.5.1.21 | FDFT1 | 1318747
Squalene Epoxidase, Endoplasmic Reticular (NADP) | H+ + NADPH + O2 + squalene → H2O + NADP+ + squalene 2,3-oxide | endoplasmic reticulum | 1.14.99.7 | SQLE | 1964954
Lanosterol Synthase | squalene 2,3-oxide → lanosterol | endoplasmic reticulum | 5.4.99.7 | LSS | 17925399, 17925400, 18830876, 18830877
Lanosterol, NADPH:Oxygen Oxidoreductase (14-Methyl Cleaving) | 2 H+ + 3 NADPH + 3 O2 + lanosterol → formate + 4 H2O + 3 NADP+ + 4,4-dimethyl-5alpha-cholesta-8,14,24-trien-3beta-ol | endoplasmic reticulum | 1.14.13.70 | CYP51A1 | 11969204, 7946524
C-14 Sterol Reductase | H+ + NADPH + 4,4-dimethyl-5alpha-cholesta-8,14,24-trien-3beta-ol → NADP+ + 14-demethyllanosterol | endoplasmic reticulum | 1.3.1.70 | TM7SF2 | 11969204, 16784888, 7946524
C-4 Sterol Methyl Oxidase (4, 4-Dimethylzymosterol) | 3 H+ + 3 NADPH + 3 O2 + 14-demethyllanosterol → 4 H2O + 3 NADP+ + 4alpha-carboxy-4beta-methyl-5alpha-cholesta-8,24-dien-3beta-ol | endoplasmic reticulum | 4.2.1.17 | MSMO1 | -
C-3 Sterol Dehydrogenase (4-Methylzymosterol) | NADP+ + 4alpha-carboxy-4beta-methyl-5alpha-cholesta-8,24-dien-3beta-ol → CO2 + H+ + NADPH + 3-keto-4-methylzymosterol | endoplasmic reticulum | - | NSDHL | 10710235, 14506130
C-4 Methyl Sterol Oxidase | NADP+ + O2 + 3-keto-4-methylzymosterol → CO2 + H+ + NADPH + Zymosterol Intermediate 2 | endoplasmic reticulum | - | NSDHL | -
C-3 Sterol Keto Reductase (Zymosterol) | H+ + NADPH + Zymosterol Intermediate 2 → NADP+ + zymosterol | endoplasmic reticulum | 4.2.1.17 | HSD17B4 | 12829805
3-Beta-Hydroxysteroid-Delta (8), Delta (7)-Isomerase | zymosterol → 5alpha-cholesta-7,24-dien-3beta-ol | endoplasmic reticulum | 5.3.3.5 | EBP | 10391219
Lathosterol Oxidase | H+ + NADPH + O2 + 5alpha-cholesta-7,24-dien-3beta-ol → 2 H2O + NADP+ + 7-dehydrodesmosterol | endoplasmic reticulum | 1.3.3.2 | SC5D | 10344195
7-Dehydrocholesterol Reductase | H+ + NADPH + 7-dehydrodesmosterol → NADP+ + desmosterol | endoplasmic reticulum | 1.3.1.21 | DHCR7 | 9465114
24-Dehydrocholesterol Reductase [Precursor] | FADH2 + desmosterol → cholesterol + FAD | endoplasmic reticulum | 2.3.1.42 | DHCR24 | 17984220, 19520779, 19520780
Desmosterol Reductase | H+ + NADPH + desmosterol → cholesterol + NADP+ | endoplasmic reticulum | - | DHCR24 | 17015489, 18216769, 6833883, 11229876
Lanosterol D24-Reductase | NADP+ + lathosterol ⇌ H+ + NADPH + 5alpha-cholesta-7,24-dien-3beta-ol | endoplasmic reticulum | 1.3.1.72 | DHCR24 | 7946524
Delta24-Sterol Reductase | H+ + NADPH + zymosterol ⇌ NADP+ + cholestenol | endoplasmic reticulum | 1.3.1.72 | DHCR24 | 12162789, 9291139, 9638657
5Alpha-Cholest-7-En-3Beta-Ol Delta7-Delta8-Isomerase | lathosterol ⇌ cholestenol | endoplasmic reticulum | 5.3.3.5 | EBP | 10391219, 12133002, 4475632, 5810070
C-4 Methyl Sterol Oxidase | NAD+ + O2 + 3-keto-4-methylzymosterol → CO2 + H+ + NADH + Zymosterol Intermediate 2 | endoplasmic reticulum | - | MSMO1 or NSDHL | -
Hydroxysteroid (17-Beta) Dehydrogenase 7 | 3 H+ + NADP+ + 3-keto-4-methylzymosterol ⇌ NADPH + 4alpha-methylzymosterol | endoplasmic reticulum | 1.1.1.270 | HSD17B7 | 10544267, 12732193, 12829805
Biosynthesis of Steroids Enzyme Catalyzed | 2 H2O + 4alpha-methylzymosterol → CO2 + 6 H+ + zymosterol | endoplasmic reticulum | - | - | 11108725
C-3 Sterol Dehydrogenase (4-Methylzymosterol) | NAD+ + 4alpha-carboxy-4beta-methyl-5alpha-cholesta-8,24-dien-3beta-ol → CO2 + H+ + NADH + 3-keto-4-methylzymosterol | endoplasmic reticulum | - | NSDHL | 12829805
Methylsterol Monooxygenase | H+ + NADPH + 2 O2 + 14-demethyllanosterol → 2 H2O + NADP+ + 4alpha-carboxy-4beta-methyl-5alpha-cholesta-8,24-dien-3beta-ol | endoplasmic reticulum | 1.14.13.72 | - | 14653780, 6299366, 7430141
Farnesyl-Diphosphate:Farnesyl-Diphosphate Farnesyltransferase | 2 farnesyl-PP → PPi + presqualene-PP | endoplasmic reticulum | 2.5.1.21 | FDFT1 | 11108725, 1527001, 17180682, 7864626, 8509416
Presqualene Diphosphate:Farnesyl-Diphosphate Farnesyltransferase | H+ + NADPH + presqualene-PP → NADP+ + PPi + squalene | endoplasmic reticulum | 2.5.1.21 | FDFT1 | 10449533, 1527001, 7864626, 8509416
7-Dehydrocholesterol Reductase | H+ + NADPH + 7-dehydrodesmosterol ⇌ NADP+ + desmosterol | nucleus | 1.3.1.21 | DHCR7 | 11111101
MAR03419 | H+ + NADPH + desmosterol ⇌ NADP+ + cholesterol | nucleus | 1.1.1.35 | - | 11111101
Delta14-Sterol Reductase | H+ + NADPH + 4,4-Dimethylcholesta-8(9),14-Dien-3Beta-Ol ⇌ NADP+ + 4,4-dimethyl-5alpha-cholesta-8-en-3-beta-ol | endoplasmic reticulum | 1.3.1.70 | TM7SF2 | 11111101
MAR03536 | 3 24,25-dihydrolanosterol + CO2 ⇌ 2 H2O + 3 4,4-Dimethylcholesta-8(9),14-Dien-3Beta-Ol + 4 One Carbon Unit | cytosol | - | - | 11111101
Delta14-Sterol Reductase | H+ + NADPH + 4,4-Dimethylcholesta-8(9),14-Dien-3Beta-Ol ⇌ 4,4-dimethyl-5alpha-cholesta-8-en-3-beta-ol + NADP+ | cytosol | 1.3.1.70 | TM7SF2 | 11111101
MAR03598 | CO2 + 3 lanosterol → 3 4,4-dimethyl-5alpha-cholesta-8,14,24-trien-3beta-ol + 2 H2O + 4 One Carbon Unit | cytosol | - | - | 11111101
Hydrolysis of 1-Gamma-Linolenoyl-Cholesterol, Cholesterol-Ester (18:3, Delta 6, 9, 12) | H2O + 1-Gamma-Linolenoyl-Cholesterol, Cholesterol-Ester (18:3, Delta 6, 9, 12) → cholesterol + gamma-linolenate + H+ | lysosome | 3.1.1.13 | LIPA or CEL | 377822
Hydrolysis of 1-Linoleoyl-Cholesterol, Cholesterol-Ester (18:2, Delta 9, 12) | H2O + 1-Linoleoyl-Cholesterol, Cholesterol-Ester (18:2, Delta 9, 12) → cholesterol + H+ + linoleate | lysosome | 3.1.1.13 | LIPA or CEL | 377822
Hydrolysis of 1-Vaccenoyl-Cholesterol, Cholesterol-Ester (18:1, Delta 11) | H2O + 1-Vaccenoyl-Cholesterol, Cholesterol-Ester (18:1, Delta 11) → cholesterol + cis-vaccenic acid + H+ | lysosome | 3.1.1.13 | LIPA or CEL | 377822
Hydrolysis of 1-Timnodnoyl-Cholesterol, Cholesterol-Ester (20:5, Delta 5, 8, 11, 14, 17) | H2O + 1-Timnodnoyl-Cholesterol, Cholesterol-Ester (20:5, Delta 5,8,11,14,17) → cholesterol + EPA + H+ | lysosome | 3.1.1.13 | LIPA or CEL | 377822
Hydrolysis of Cholesteryl Arachidonate, Cholesterol-Ester (20:4, Delta 5, 8, 11, 14) | H2O + Cholesteryl Arachidonate, Cholesterol-Ester (20:4, Delta 5,8,11,14) → arachidonate + cholesterol + H+ | lysosome | 3.1.1.13 | LIPA or CEL | 377822
Hydrolysis of Cholesteryl Docosahexanoate, Cholesterol-Ester (22:6, Delta 4, 7, 10, 13, 16, 19) | H2O + Cholesteryl Docosahexanoate, Cholesterol-Ester (22:6, Delta 4,7,10,13,16,19) → cholesterol + DHA + H+ | lysosome | 3.1.1.13 | LIPA or CEL | 377822
Formation of Mevalonate-Lactone | (R)-mevalonate + H+ → H2O + Mevalonate-Lactone | cytosol | - | - | 11522061

Genes: HMGCS1, MVD, GGPS1, FDPS, CYP27A1, DHCR24, AACS, HMGCL, HMGCLL1, ACAT2, HMGCR, TM7SF2, NSDHL, HSD17B4, MSMO1, DHCR7, EBP, IDI1, IDI2, CYP4F8, LSS, SC5D, CYP7A1, MVK, PMVK, SQLE, FDFT1, CYP51A1, HSD17B7, LIPA, CEL